# Thiamine metabolism - Neisseria meningitidis G2136 (serogroup B)
KEGG pathway nmd00730
Organism: Neisseria meningitidis G2136 (serogroup B) (Prokaryotes > Bacteria > Betaproteobacteria > Neisseria)
Projected from a reference pathway through KEGG orthologs, so not all of it need apply to this organism.
Only part of this genome's gene assignments is listed here.
Class: Metabolism > Metabolism of cofactors and vitamins

Reactions:
Aminoimidazole ribotide => 4-Amino-2-methyl-5-(phosphooxymethyl)pyrimidine. Aminoimidazole ribotide + S-Adenosyl-L-methionine <=> 4-Amino-2-methyl-5-(phosphooxymethyl)pyrimidine + 5'-Deoxyadenosine + L-Methionine + Formate + CO (R03472, EC 4.1.99.17). Catalysed by phosphomethylpyrimidine synthase: thiC (NMBG2136_1941).
Thiamin monophosphate => Thiamin diphosphate. ATP + Thiamin monophosphate <=> ADP + Thiamin diphosphate (R00617, EC 2.7.4.16). Catalysed by thiamine-monophosphate kinase: thiL (NMBG2136_1718).
Thiamin monophosphate => Thiamine. Thiamin monophosphate + H2O <=> Thiamine + Orthophosphate (R02135, EC 3.1.3.100). Catalysed by ribosome biogenesis GTPase / thiamine phosphate phosphatase: rsgA (NMBG2136_0263).
Thiamin diphosphate => Thiamin monophosphate. Thiamin diphosphate + H2O <=> Thiamin monophosphate + Orthophosphate (R00615, EC 3.6.1.-). Catalysed by ribosome biogenesis GTPase / thiamine phosphate phosphatase: rsgA.
Thiamin diphosphate => Thiamin triphosphate. Thiamin diphosphate + ADP <=> Thiamin triphosphate + AMP (R11319, EC 2.7.4.3). Catalysed by adenylate kinase: NMBG2136_0764.
D-Glyceraldehyde 3-phosphate + Pyruvate => 1-Deoxy-D-xylulose 5-phosphate. Pyruvate + D-Glyceraldehyde 3-phosphate <=> 1-Deoxy-D-xylulose 5-phosphate + CO2 (R05636, EC 2.2.1.7). Catalysed by 1-deoxy-D-xylulose-5-phosphate synthase: dxs (NMBG2136_0353).
[Enzyme]-cysteine + L-Cysteine => [Enzyme]-S-sulfanylcysteine. [Enzyme]-cysteine + L-Cysteine <=> [Enzyme]-S-sulfanylcysteine + L-Alanine (R07460, EC 2.8.1.7). Catalysed by cysteine desulfurase: iscS (NMBG2136_1278).
